A KEGG organism pathway
Organism: Helicobacter pylori Aklavik86 (Prokaryotes > Bacteria > Campylobacterota > Helicobacter)
Projected from a reference pathway through KEGG orthologs, so not all of it need apply to this organism.

Reaction sequence 1 (genes listed for only part of it):
Step 1: D-Fructose 6-phosphate + D-Glyceraldehyde 3-phosphate <=> D-Erythrose 4-phosphate + D-Xylulose 5-phosphate (R01067, EC 2.2.1.1). Catalysed by transketolase: HPAKL86_04035.
Step 2: D-Erythrose 4-phosphate + D-Fructose 6-phosphate <=> Sedoheptulose 7-phosphate + D-Glyceraldehyde 3-phosphate. Sedoheptulose 7-phosphate + D-Glyceraldehyde 3-phosphate <=> D-Erythrose 4-phosphate + D-Fructose 6-phosphate (R08575, EC 2.2.1.2). Catalysed by transaldolase: HPAKL86_00460.
Step 3: Sedoheptulose 7-phosphate + D-Glyceraldehyde 3-phosphate <=> D-Ribose 5-phosphate + D-Xylulose 5-phosphate (R01641, EC 2.2.1.1). Catalysed by transketolase: HPAKL86_04035.
Step 4: D-Xylulose 5-phosphate <=> D-Ribulose 5-phosphate. D-Ribulose 5-phosphate <=> D-Xylulose 5-phosphate (R01529, EC 5.1.3.1). Catalysed by ribulose-phosphate 3-epimerase: HPAKL86_00340.
Step 5: D-Ribulose 5-phosphate <=> D-Ribose 5-phosphate. Reaction R01056. No gene is listed for this step.

Reaction sequence 2:
Step 1: beta-D-Glucose 6-phosphate => D-Glucono-1,5-lactone 6-phosphate. beta-D-Glucose 6-phosphate + NADP+ <=> D-Glucono-1,5-lactone 6-phosphate + NADPH + H+ (R02736, EC 1.1.1.363, 1.1.1.49). Catalysed by glucose-6-phosphate 1-dehydrogenase: HPAKL86_05725.
Step 2: D-Glucono-1,5-lactone 6-phosphate => 6-Phospho-D-gluconate. D-Glucono-1,5-lactone 6-phosphate + H2O <=> 6-Phospho-D-gluconate (R02035, EC 3.1.1.31). Catalysed by 6-phosphogluconolactonase: HPAKL86_05730.
Step 3: 6-Phospho-D-gluconate => 2-Dehydro-3-deoxy-6-phospho-D-gluconate. 6-Phospho-D-gluconate <=> 2-Dehydro-3-deoxy-6-phospho-D-gluconate + H2O (R02036, EC 4.2.1.12). Catalysed by phosphogluconate dehydratase: HPAKL86_05720.
Step 4: 2-Dehydro-3-deoxy-6-phospho-D-gluconate <=> D-Glyceraldehyde 3-phosphate + Pyruvate (R05605, EC 4.1.2.14). Catalysed by 2-dehydro-3-deoxyphosphogluconate aldolase / (4S)-4-hydroxy-2-oxoglutarate aldolase: HPAKL86_05715.

Reaction sequence 3:
Step 1: Oxaloacetate + Acetyl-CoA <=> Citrate. Citrate + CoA <=> Acetyl-CoA + H2O + Oxaloacetate (R00351, EC 2.3.3.1). Catalysed by citrate synthase: gltA (HPAKL86_00125).
Step 2: Citrate => Isocitrate. Citrate <=> cis-Aconitate + H2O (R01325, EC 4.2.1.3). Catalysed by aconitate hydratase 2 / 2-methylisocitrate dehydratase: HPAKL86_05075. Then: Isocitrate <=> cis-Aconitate + H2O (R01900, EC 4.2.1.3). Catalysed by aconitate hydratase 2 / 2-methylisocitrate dehydratase: HPAKL86_05075. Alternatively: Citrate <=> Isocitrate (R01324, EC 4.2.1.3). Catalysed by aconitate hydratase 2 / 2-methylisocitrate dehydratase: HPAKL86_05075.
Step 3: Isocitrate => 2-Oxoglutarate. Isocitrate + NADP+ <=> Oxalosuccinate + NADPH + H+ (R01899, EC 1.1.1.42). Catalysed by isocitrate dehydrogenase: HPAKL86_00120. Then: Oxalosuccinate <=> 2-Oxoglutarate + CO2 (R00268, EC 1.1.1.42). Catalysed by isocitrate dehydrogenase: HPAKL86_00120. Alternatively: Isocitrate + NADP+ <=> 2-Oxoglutarate + CO2 + NADPH + H+ (R00267, EC 1.1.1.42). Catalysed by isocitrate dehydrogenase: HPAKL86_00120.

Reaction sequence 4:
Step 1: Acetyl-CoA <=> Acetyl phosphate. Acetyl-CoA + Orthophosphate <=> CoA + Acetyl phosphate (R00230, EC 2.3.1.8). Catalysed by phosphate acetyltransferase: HPAKL86_02460.
Step 2: Acetyl phosphate <=> Acetate. ATP + Acetate <=> ADP + Acetyl phosphate (R00315, EC 2.7.2.1). Catalysed by acetate kinase: HPAKL86_02465.

Reaction sequence 5 (genes listed for only part of it):
Step 1: CO2 + D-Ribulose 1,5-bisphosphate => 3-Phospho-D-glycerate. Reaction R00024. No gene is listed for this step.
Step 2: 3-Phospho-D-glycerate <=> 3-Phospho-D-glyceroyl phosphate. ATP + 3-Phospho-D-glycerate <=> ADP + 3-Phospho-D-glyceroyl phosphate (R01512, EC 2.7.2.3). Catalysed by phosphoglycerate kinase: pgk (HPAKL86_07045).
Step 3: 3-Phospho-D-glyceroyl phosphate <=> D-Glyceraldehyde 3-phosphate. D-Glyceraldehyde 3-phosphate + Orthophosphate + NAD+ <=> 3-Phospho-D-glyceroyl phosphate + NADH + H+ (R01061, EC 1.2.1.12). Catalysed by glyceraldehyde 3-phosphate dehydrogenase (phosphorylating): HPAKL86_04630, HPAKL86_07050.
Step 4: D-Glyceraldehyde 3-phosphate <=> Glycerone phosphate (R01015, EC 5.3.1.1). Catalysed by triosephosphate isomerase (TIM): tpiA (HPAKL86_06020).
Step 5: D-Glyceraldehyde 3-phosphate + Glycerone phosphate <=> D-Fructose 1,6-bisphosphate. D-Fructose 1,6-bisphosphate <=> Glycerone phosphate + D-Glyceraldehyde 3-phosphate (R01068, EC 4.1.2.13). Catalysed by fructose-bisphosphate aldolase, class II: HPAKL86_06125.
Step 6: D-Fructose 1,6-bisphosphate => D-Fructose 6-phosphate. D-Fructose 1,6-bisphosphate + H2O <=> D-Fructose 6-phosphate + Orthophosphate (R00762, EC 3.1.3.11). Catalysed by fructose-1,6-bisphosphatase I: HPAKL86_00335.
Step 7: D-Fructose 6-phosphate + D-Glyceraldehyde 3-phosphate <=> D-Erythrose 4-phosphate + D-Xylulose 5-phosphate. Reaction R01067 (HPAKL86_04035), as in step 1 of reaction sequence 1.
Step 8: D-Erythrose 4-phosphate + Glycerone phosphate => Sedoheptulose 1,7-bisphosphate. Sedoheptulose 1,7-bisphosphate <=> Glycerone phosphate + D-Erythrose 4-phosphate (R01829, EC 4.1.2.13). Catalysed by fructose-bisphosphate aldolase, class II: HPAKL86_06125.
Step 9: From the product of step 7: D-Erythrose 4-phosphate + D-Fructose 6-phosphate <=> Sedoheptulose 7-phosphate + D-Glyceraldehyde 3-phosphate. Reaction R08575 (HPAKL86_00460), as in step 2 of reaction sequence 1.
Step 10: From the product of step 8: Sedoheptulose 1,7-bisphosphate => Sedoheptulose 7-phosphate. Reaction R01845. No gene is listed for this step.
Step 11: Sedoheptulose 7-phosphate + D-Glyceraldehyde 3-phosphate <=> D-Ribose 5-phosphate + D-Xylulose 5-phosphate. Reaction R01641 (HPAKL86_04035), as in step 3 of reaction sequence 1.
Step 12: D-Ribose 5-phosphate <=> D-Ribulose 5-phosphate. Reaction R01056. No gene is listed for this step.
Step 13: From the product of step 11: D-Xylulose 5-phosphate <=> D-Ribulose 5-phosphate. Reaction R01529 (HPAKL86_00340), as in step 4 of reaction sequence 1.
Step 14: D-Ribulose 5-phosphate => D-Ribulose 1,5-bisphosphate. Reaction R01523. No gene is listed for this step.

Reaction sequence 6 (genes listed for only part of it):
Step 1: beta-D-Glucose 6-phosphate => D-Glucono-1,5-lactone 6-phosphate. Reaction R02736 (HPAKL86_05725), as in step 1 of reaction sequence 2. Alternatively: beta-D-Glucose 6-phosphate + NAD+ <=> D-Glucono-1,5-lactone 6-phosphate + NADH + H+ (R10907, EC 1.1.1.363). Catalysed by glucose-6-phosphate 1-dehydrogenase: HPAKL86_05725.
Step 2: D-Glucono-1,5-lactone 6-phosphate => 6-Phospho-D-gluconate. Reaction R02035 (HPAKL86_05730), as in step 2 of reaction sequence 2.
Step 3: 6-Phospho-D-gluconate => D-Ribulose 5-phosphate. Reaction R01528 or R10221. No gene is listed for this step.
Step 4: D-Ribulose 5-phosphate <=> D-Xylulose 5-phosphate. Reaction R01529 (HPAKL86_00340), as in step 4 of reaction sequence 1.
Step 5: From the product of step 3: D-Ribulose 5-phosphate <=> D-Ribose 5-phosphate. Reaction R01056. No gene is listed for this step.
Step 6: D-Ribose 5-phosphate + D-Xylulose 5-phosphate <=> Sedoheptulose 7-phosphate + D-Glyceraldehyde 3-phosphate. Reaction R01641 (HPAKL86_04035), as in step 3 of reaction sequence 1.
Step 7: Sedoheptulose 7-phosphate + D-Glyceraldehyde 3-phosphate <=> D-Erythrose 4-phosphate + D-Fructose 6-phosphate. Reaction R08575 (HPAKL86_00460), as in step 2 of reaction sequence 1.
Step 8: D-Erythrose 4-phosphate + D-Xylulose 5-phosphate <=> D-Fructose 6-phosphate + D-Glyceraldehyde 3-phosphate. Reaction R01067 (HPAKL86_04035), as in step 1 of reaction sequence 1.
Step 9: D-Fructose 6-phosphate <=> alpha-D-Glucose 6-phosphate. alpha-D-Glucose 6-phosphate <=> D-Fructose 6-phosphate (R13199, EC 5.3.1.9). Catalysed by glucose-6-phosphate isomerase: pgi (HPAKL86_02270).
Step 10: alpha-D-Glucose 6-phosphate <=> beta-D-Glucose 6-phosphate (R02739, EC 5.3.1.9). Catalysed by glucose-6-phosphate isomerase: pgi.

Reaction sequence 7 (genes listed for only part of it):
Step 1: alpha-D-Glucose => alpha-D-Glucose 6-phosphate. ATP + alpha-D-Glucose <=> ADP + alpha-D-Glucose 6-phosphate (R01786, EC 2.7.1.2). Catalysed by glucokinase: glk (HPAKL86_05735).
Step 2: alpha-D-Glucose 6-phosphate <=> D-Fructose 6-phosphate. Reaction R13199 (pgi), as in step 9 of reaction sequence 6.
Step 3: D-Fructose 6-phosphate => D-Fructose 1,6-bisphosphate. Reaction R00756 or R05805. No gene is listed for this step.
Step 4: D-Fructose 1,6-bisphosphate <=> Glycerone phosphate + D-Glyceraldehyde 3-phosphate. Reaction R01068 (HPAKL86_06125), as in step 5 of reaction sequence 5.
Step 5: Glycerone phosphate <=> D-Glyceraldehyde 3-phosphate. Reaction R01015 (tpiA), as in step 4 of reaction sequence 5.
Step 6: D-Glyceraldehyde 3-phosphate <=> 3-Phospho-D-glyceroyl phosphate. Reaction R01061 (HPAKL86_04630, HPAKL86_07050), as in step 3 of reaction sequence 5.
Step 7: 3-Phospho-D-glyceroyl phosphate <=> 3-Phospho-D-glycerate. Reaction R01512 (pgk), as in step 2 of reaction sequence 5.
Step 8: 3-Phospho-D-glycerate <=> 2-Phospho-D-glycerate. 2-Phospho-D-glycerate <=> 3-Phospho-D-glycerate (R01518, EC 5.4.2.12). Catalysed by 2,3-bisphosphoglycerate-independent phosphoglycerate mutase: HPAKL86_04790.
Step 9: 2-Phospho-D-glycerate <=> Phosphoenolpyruvate. 2-Phospho-D-glycerate <=> Phosphoenolpyruvate + H2O (R00658, EC 4.2.1.11). Catalysed by enolase 1/2/3: eno (HPAKL86_06230).
Step 10: Phosphoenolpyruvate => Pyruvate. Reaction R00200. No gene is listed for this step.

Reaction sequence 8 (genes listed for only part of it):
Step 1: Acetyl-CoA + Oxaloacetate <=> Citrate. Reaction R00351 (gltA), as in step 1 of reaction sequence 3.
Step 2: Citrate => Isocitrate. Reaction R01325 (HPAKL86_05075), as in step 2 of reaction sequence 3. Then: Reaction R01900 (HPAKL86_05075), as in step 2 of reaction sequence 3. Alternatively: Reaction R01324 (HPAKL86_05075), as in step 2 of reaction sequence 3.
Step 3: Isocitrate => 2-Oxoglutarate. Reaction R01899 (HPAKL86_00120), as in step 3 of reaction sequence 3. Then: Reaction R00268 (HPAKL86_00120), as in step 3 of reaction sequence 3. Alternatively: Reaction R00267 (HPAKL86_00120), as in step 3 of reaction sequence 3.
Step 4: 2-Oxoglutarate + Enzyme N6-(lipoyl)lysine => [Dihydrolipoyllysine-residue succinyltransferase] S-succinyldihydrolipoyllysine. Reaction R00621 then R03316 or R01700. No gene is listed for this step.
Step 5: [Dihydrolipoyllysine-residue succinyltransferase] S-succinyldihydrolipoyllysine => Succinyl-CoA + Enzyme N6-(dihydrolipoyl)lysine. Reaction R02570. No gene is listed for this step.
Step 6: Enzyme N6-(dihydrolipoyl)lysine => Enzyme N6-(lipoyl)lysine. Reaction R07618. No gene is listed for this step.
- Alternative to steps 4-5: 2-Oxoglutarate <=> Succinyl-CoA. 2 Reduced ferredoxin + Succinyl-CoA + CO2 + 2 H+ <=> 2 Oxidized ferredoxin + 2-Oxoglutarate + CoA (R01197, EC 1.2.7.11, 1.2.7.3). Catalysed by 2-oxoglutarate/2-oxoacid ferredoxin oxidoreductase subunit alpha: oorA (HPAKL86_02010); 2-oxoglutarate/2-oxoacid ferredoxin oxidoreductase subunit beta: oorB (HPAKL86_02015); 2-oxoglutarate ferredoxin oxidoreductase subunit delta: oorD (HPAKL86_02005); 2-oxoglutarate ferredoxin oxidoreductase subunit gamma: oorC (HPAKL86_02020).
Step 7: Succinyl-CoA <=> Succinate. Reaction R00405 or R00432 or R00727 or R10343. No gene is listed for this step.
Step 8: Succinate <=> Fumarate. Reaction R02164. No gene is listed for this step.
Step 9: Fumarate <=> (S)-Malate. (S)-Malate <=> Fumarate + H2O (R01082, EC 4.2.1.2). Catalysed by fumarate hydratase, class II: fumC (HPAKL86_00860).
Step 10: (S)-Malate => Oxaloacetate. (S)-Malate + Quinone <=> Oxaloacetate + Hydroquinone (R00361, EC 1.1.5.4). Catalysed by malate dehydrogenase (quinone): HPAKL86_01595.

Reaction sequence 9 (genes listed for only part of it):
Step 1: 3-Phospho-D-glycerate => 3-Phosphonooxypyruvate. 3-Phospho-D-glycerate + NAD+ <=> 3-Phosphonooxypyruvate + NADH + H+ (R01513, EC 1.1.1.95). Catalysed by D-3-phosphoglycerate dehydrogenase / 2-oxoglutarate reductase: HPAKL86_05635.
Step 2: 3-Phosphonooxypyruvate => O-Phospho-L-serine. Reaction R04173. No gene is listed for this step.
Step 3: O-Phospho-L-serine => L-Serine. O-Phospho-L-serine + H2O <=> L-Serine + Orthophosphate (R00582, EC 3.1.3.3). Catalysed by phosphoserine phosphatase: HPAKL86_04805.

Further reactions:
- Acetyl-CoA => Malonyl-CoA. ATP + Acetyl-CoA + HCO3- <=> ADP + Orthophosphate + Malonyl-CoA (R00742, EC 6.4.1.2). Catalysed by acetyl-CoA carboxylase, biotin carboxylase subunit: HPAKL86_05500; acetyl-CoA carboxylase carboxyl transferase subunit alpha: HPAKL86_03965; acetyl-CoA carboxylase carboxyl transferase subunit beta: HPAKL86_04675; acetyl-CoA carboxylase biotin carboxyl carrier protein: HPAKL86_05505.
- Acetoacetyl-CoA <=> Acetyl-CoA. 2 Acetyl-CoA <=> CoA + Acetoacetyl-CoA (R00238, EC 2.3.1.9). Catalysed by acetyl-CoA C-acetyltransferase: HPAKL86_03635.
- Acetyl-CoA <=> Pyruvate. 2 Reduced ferredoxin + Acetyl-CoA + CO2 + 2 H+ <=> 2 Oxidized ferredoxin + Pyruvate + CoA (R01196, EC 1.2.7.1, 1.2.7.11). Catalysed by pyruvate ferredoxin oxidoreductase delta subunit: porD (HPAKL86_05765); 2-oxoglutarate/2-oxoacid ferredoxin oxidoreductase subunit alpha: oorA; 2-oxoglutarate/2-oxoacid ferredoxin oxidoreductase subunit beta: oorB.
- Pyruvate => Phosphoenolpyruvate. ATP + Pyruvate + H2O <=> AMP + Phosphoenolpyruvate + Orthophosphate (R00199, EC 2.7.9.2). Catalysed by pyruvate, water dikinase: HPAKL86_01835.
- Acetyl-CoA <=> Pyruvate. Pyruvate + CoA + Oxidized flavodoxin <=> Acetyl-CoA + CO2 + Reduced flavodoxin (R10866, EC 1.2.8.1). Catalysed by pyruvate synthase (flavodoxin) subunit A: porA (HPAKL86_05770); pyruvate synthase (flavodoxin) subunit B: HPAKL86_05775; pyruvate synthase (flavodoxin) subunit C: HPAKL86_05760; pyruvate synthase (flavodoxin) subunit D: porD.
- Hydrogen peroxide => Oxygen. 2 Hydrogen peroxide <=> Oxygen + 2 H2O (R00009, EC 1.11.1.6). Catalysed by catalase: HPAKL86_04600, HPAKL86_05440.
- Glycine => L-Serine. 5,10-Methylenetetrahydrofolate + Glycine + H2O <=> Tetrahydrofolate + L-Serine (R00945, EC 2.1.2.1). Catalysed by glycine hydroxymethyltransferase: HPAKL86_06070.
- Acetate => Acetyl-CoA. ATP + Acetate + CoA <=> AMP + Diphosphate + Acetyl-CoA (R00235, EC 6.2.1.1). Catalysed by acetyl-CoA synthetase: HPAKL86_03085.
- 10-Formyltetrahydrofolate => 5,10-Methenyltetrahydrofolate. 5,10-Methenyltetrahydrofolate + H2O <=> 10-Formyltetrahydrofolate + H+ (R01655, EC 3.5.4.9). Catalysed by methylenetetrahydrofolate dehydrogenase (NADP+) / methenyltetrahydrofolate cyclohydrolase: HPAKL86_01945.
- 5,10-Methenyltetrahydrofolate => 5,10-Methylenetetrahydrofolate. 5,10-Methylenetetrahydrofolate + NADP+ <=> 5,10-Methenyltetrahydrofolate + NADPH (R01220, EC 1.5.1.5). Catalysed by methylenetetrahydrofolate dehydrogenase (NADP+) / methenyltetrahydrofolate cyclohydrolase: HPAKL86_01945.
- L-Serine => O-Acetyl-L-serine. L-Serine + Acetyl-CoA <=> O-Acetyl-L-serine + CoA (R00586, EC 2.3.1.30). Catalysed by serine O-acetyltransferase: HPAKL86_06385.
- D-Ribose 5-phosphate <=> 5-Phospho-alpha-D-ribose 1-diphosphate. ATP + D-Ribose 5-phosphate <=> AMP + 5-Phospho-alpha-D-ribose 1-diphosphate (R01049, EC 2.7.6.1). Catalysed by ribose-phosphate pyrophosphokinase: HPAKL86_04925.
- (Z)-But-2-ene-1,2,3-tricarboxylate <=> (2S,3R)-3-Hydroxybutane-1,2,3-tricarboxylate. (2S,3R)-3-Hydroxybutane-1,2,3-tricarboxylate <=> (Z)-But-2-ene-1,2,3-tricarboxylate + H2O (R04425, EC 4.2.1.99). Catalysed by aconitate hydratase 2 / 2-methylisocitrate dehydratase: HPAKL86_05075.
- alpha-D-Glucose 6-phosphate <=> beta-D-Fructose 6-phosphate (R02740, EC 5.3.1.9). Catalysed by glucose-6-phosphate isomerase: pgi.
- L-Serine => Ammonia + Pyruvate. L-Serine <=> Pyruvate + Ammonia (R00220, EC 4.3.1.17). Catalysed by L-serine dehydratase: HPAKL86_06345.

Name of this pathway: Carbon metabolism - Helicobacter pylori Aklavik86
KEGG pathway hpyk01200
Class: Pathway map

Carbon metabolism is the most basic aspect of life. This map presents an overall view of central carbon metabolism, where the number of carbons is shown for each compound denoted by a circle, excluding a cofactor (CoA, CoM, THF, or THMPT) that is replaced by an asterisk. The map contains carbon utilization pathways of glycolysis (map00010), pentose phosphate pathway (map00030), and citrate cycle (map00020), and six known carbon fixation pathways (map00710 and map00720) as well as some pathways of methane metabolism (map00680). The six carbon fixation pathways are: (1) reductive pentose phosphate cycle (Calvin cycle) in plants and cyanobacteria that perform oxygenic photosynthesis, (2) reductive citrate cycle in photosynthetic green sulfur bacteria and some chemolithoautotrophs, (3) 3-hydroxypropionate bi-cycle in photosynthetic green nonsulfur bacteria, two variants of 4-hydroxybutyrate pathways in Crenarchaeota called (4) hydroxypropionate-hydroxybutyrate cycle and (5) dicarboxylate-hydroxybutyrate cycle, and (6) reductive acetyl-CoA pathway in methanogenic bacteria.

Modules complete in this genome:
- Cysteine biosynthesis, serine => cysteine (M00021)
- Citrate cycle, first carbon oxidation, oxaloacetate => 2-oxoglutarate (M00010)
- PRPP biosynthesis, ribose-5P => PRPP (M00005)
- Pentose phosphate pathway, non-oxidative phase, fructose-6P => ribose-5P (M00007)
- Entner-Doudoroff pathway, glucose-6P => glyceraldehyde-3P + pyruvate (M00008)
- Phosphate acetyltransferase-acetate kinase pathway, acetyl-CoA => acetate (M00579)
- Pyruvate oxidation, pyruvate => acetyl-CoA (M00307)
